stearate biosynthesis IV in an organism or community that the file does not name
Subsystem of Rectum.out.p_ctg.gfa.seq.fa.len.circular.fa.090 (ParkinsonLab/ChickenGIT_modeling), a genome-scale metabolic model of an organism or community that the file does not name. It holds 70 reactions and 5 genes.

reaction | equation | compartment | EC | gene rule | PMID
Butanoate:CoA ligase (AMP-forming) | ATP + CoA + Butyrate -> PPi + H+ + AMP + Butyryl-CoA | cytosol | 6.2.1.3 | - | -
Palmitate:CoA ligase (AMP-forming) | ATP + CoA + Palmitate -> PPi + H+ + AMP + Palmitoyl-CoA | cytosol | 6.2.1.3 | - | -
FACOAL140(ISO) | ATP + CoA + fa1 -> PPi + AMP + fa1coa | cytosol | 6.2.1.3 | - | -
FACOAL150(anteiso) | ATP + CoA + fa4 -> PPi + AMP + fa4coa | cytosol | 6.2.1.3 | - | -
FACOAL150(ISO) | ATP + CoA + fa3 -> PPi + AMP + fa3coa | cytosol | 6.2.1.3 | - | -
FACOAL160(ISO) | ATP + CoA + fa6 -> PPi + AMP + fa6coa | cytosol | 6.2.1.3 | - | -
FACOAL170(anteiso) | ATP + CoA + fa12 -> PPi + AMP + fa12coa | cytosol | 6.2.1.3 | - | -
FACOAL170(ISO) | ATP + CoA + fa11 -> PPi + AMP + fa11coa | cytosol | 6.2.1.3 | - | -
(3R)-3-Hydroxybutanoyl-[acyl-carrier-protein] hydro-lyase | (R)-3-Hydroxybutanoyl-[acyl-carrier protein] -> H2O + But-2-enoyl-[acyl-carrier protein] | cytosol | 4.2.1.59, 4.2.1.58, 4.2.1.60, 4.2.1.61 | - | -
3-hydroxyacyl-[acyl-carrier-protein] dehydratase (n-C4:0) | (R)-3-Hydroxyacyl-[acyl-carrier protein] <-> H2O + But-2-enoyl-[acyl-carrier protein] | cytosol | 4.2.1.59, 4.2.1.58, 4.2.1.60, 4.2.1.61 | - | -
(3R)-3-Hydroxybutanoyl-[acyl-carrier-protein] hydro-lyase | D-3-Hydroxyhexanoyl-[acp] <-> H2O + (2E)-Hexenoyl-[acp] | cytosol | 2.3.1.85, 2.3.1.86 | Rectum_out_p_ctg_gfa_seq_fa_len_circular_410467_408845 or Rectum_out_p_ctg_gfa_seq_fa_len_circular_602742_603404 | -
(3R)-3-Hydroxypalmitoyl-[acyl-carrier-protein] hydro-lyase | R-3-hydroxypalmitoyl-acyl-carrierprotein- <-> H2O + (2E)-Hexadecenoyl-[acp] | cytosol | 2.3.1.85, 2.3.1.86 | Rectum_out_p_ctg_gfa_seq_fa_len_circular_410467_408845 or Rectum_out_p_ctg_gfa_seq_fa_len_circular_602742_603404 | -
(3R)-3-Hydroxybutanoyl-[acyl-carrier-protein] hydro-lyase | (R)-3-Hydroxydecanoyl-[acyl-carrier protein] <-> H2O + (2E)-Decenoyl-[acp] | cytosol | 2.3.1.85, 2.3.1.86 | Rectum_out_p_ctg_gfa_seq_fa_len_circular_410467_408845 or Rectum_out_p_ctg_gfa_seq_fa_len_circular_602742_603404 | -
(3R)-3-Hydroxybutanoyl-[acyl-carrier-protein] hydro-lyase | (R)-3-Hydroxyoctanoyl-[acyl-carrier protein] -> H2O + (2E)-Octenoyl-[acp] | cytosol | 2.3.1.85, 2.3.1.86 | Rectum_out_p_ctg_gfa_seq_fa_len_circular_410467_408845 or Rectum_out_p_ctg_gfa_seq_fa_len_circular_602742_603404 | -
(3R)-3-Hydroxypalmitoyl-[acyl-carrier-protein] hydro-lyase | HMA <-> H2O + (2E)-Tetradecenoyl-[acp] | cytosol | 2.3.1.85, 2.3.1.86 | Rectum_out_p_ctg_gfa_seq_fa_len_circular_410467_408845 or Rectum_out_p_ctg_gfa_seq_fa_len_circular_602742_603404 | -
Octanoyl-[acyl-carrier protein]:malonyl-[acyl-carrier-protein] C-acyltransferase (decarboxylating) | H+ + Octanoyl-ACP + Malonyl-acyl-carrierprotein- -> CO2 + 3-oxodecanoyl-acp + ACP | cytosol | 2.3.1.179, 2.3.1.41 | Rectum_out_p_ctg_gfa_seq_fa_len_circular_410467_408845 or Rectum_out_p_ctg_gfa_seq_fa_len_circular_600766_601677 or Rectum_out_p_ctg_gfa_seq_fa_len_circular_602742_603404 or Rectum_out_p_ctg_gfa_seq_fa_len_circular_603468_604691 | -
Tetradecanoyl-[acyl-carrier protein]:malonyl-[acyl-carrier-protein] C-acyltransferase (decarboxylating) | H+ + Myristoyl-ACP + Malonyl-acyl-carrierprotein- -> CO2 + 3-oxohexadecanoyl-acp + ACP | cytosol | 2.3.1.179, 2.3.1.41 | Rectum_out_p_ctg_gfa_seq_fa_len_circular_410467_408845 or Rectum_out_p_ctg_gfa_seq_fa_len_circular_600766_601677 or Rectum_out_p_ctg_gfa_seq_fa_len_circular_602742_603404 or Rectum_out_p_ctg_gfa_seq_fa_len_circular_603468_604691 | -
dodecanoyl-[acyl-carrier-protein]:malonyl-[acyl-carrier-protein] C-acyltransferase (decarboxylating) | H+ + Dodecanoyl-ACP + Malonyl-acyl-carrierprotein- -> CO2 + 3-oxotetradecanoyl-acp + ACP | cytosol | 2.3.1.179, 2.3.1.41 | Rectum_out_p_ctg_gfa_seq_fa_len_circular_410467_408845 or Rectum_out_p_ctg_gfa_seq_fa_len_circular_600766_601677 or Rectum_out_p_ctg_gfa_seq_fa_len_circular_602742_603404 or Rectum_out_p_ctg_gfa_seq_fa_len_circular_603468_604691 | -
butyryl-[acyl-carrier protein]:malonyl-[acyl-carrier-protein] C-acyltransferase (decarboxylating) | H+ + Butyryl-ACP + Malonyl-acyl-carrierprotein- -> CO2 + 3-Oxohexanoyl-[acp] + ACP | cytosol | 2.3.1.179, 2.3.1.41 | Rectum_out_p_ctg_gfa_seq_fa_len_circular_410467_408845 or Rectum_out_p_ctg_gfa_seq_fa_len_circular_600766_601677 or Rectum_out_p_ctg_gfa_seq_fa_len_circular_602742_603404 or Rectum_out_p_ctg_gfa_seq_fa_len_circular_603468_604691 | -
Decanoyl-[acyl-carrier protein]:malonyl-[acyl-carrier-protein] C-acyltransferase (decarboxylating) | H+ + Decanoyl-ACP + Malonyl-acyl-carrierprotein- -> CO2 + 3-oxododecanoyl-acp + ACP | cytosol | 2.3.1.179, 2.3.1.41 | Rectum_out_p_ctg_gfa_seq_fa_len_circular_410467_408845 or Rectum_out_p_ctg_gfa_seq_fa_len_circular_600766_601677 or Rectum_out_p_ctg_gfa_seq_fa_len_circular_602742_603404 or Rectum_out_p_ctg_gfa_seq_fa_len_circular_603468_604691 | -
hexanoyl-[acyl-carrier protein]:malonyl-[acyl-carrier-protein] C-acyltransferase (decarboxylating) | H+ + Hexanoyl-ACP + Malonyl-acyl-carrierprotein- -> CO2 + 3-oxooctanoyl-acp + ACP | cytosol | 2.3.1.179, 2.3.1.41 | Rectum_out_p_ctg_gfa_seq_fa_len_circular_410467_408845 or Rectum_out_p_ctg_gfa_seq_fa_len_circular_600766_601677 or Rectum_out_p_ctg_gfa_seq_fa_len_circular_602742_603404 or Rectum_out_p_ctg_gfa_seq_fa_len_circular_603468_604691 | -
Dodecanoyl-[acyl-carrier-protein] hydrolase | H2O + Dodecanoyl-ACP -> H+ + ACP + ddca | cytosol | 3.1.2.21 | Rectum_out_p_ctg_gfa_seq_fa_len_circular_1052363_1050177 | -
acyl-coenzyme A ligase | ATP + CoA + ddca -> PPi + H+ + AMP + Lauroyl-CoA | cytosol | 6.2.1.3 | - | -
(3R)-3-Hydroxypalmitoyl-[acyl-carrier protein] hydro-lyase | R-3-hydroxypalmitoyl-acyl-carrierprotein- <-> H2O + 2-Hexadecenoyl-[acyl-carrier protein] | cytosol | 4.2.1.59, 4.2.1.58, 4.2.1.60, 4.2.1.61 | - | -
3-hydroxyacyl-[acyl-carrier-protein] dehydratase (n-C12:1) | (R)-3-hydroxy-cis-dodec-5-enoyl-[acyl-carrier protein] -> H2O + trans-3-cis-5-dodecenoyl-[acyl-carrier protein] | cytosol | 4.2.1.59, 4.2.1.58, 4.2.1.60, 4.2.1.61 | - | -
3-hydroxyacyl-[acyl-carrier-protein] dehydratase (n-C14:1) | (R)-3-hydroxy-cis-myristol-7-eoyl-[acyl-carrier protein] -> H2O + trans-3-cis-7-myristoleoyl-[acyl-carrier protein] | cytosol | 4.2.1.59, 4.2.1.58, 4.2.1.60, 4.2.1.61 | - | -
3-hydroxyacyl-[acyl-carrier-protein] dehydratase (n-C16:1) | (R)-3-hydroxy-cis-palm-9-eoyl-[acyl-carrier protein] -> H2O + trans-3-cis-9-palmitoleoyl-[acyl-carrier protein] | cytosol | 4.2.1.59, 4.2.1.58, 4.2.1.60, 4.2.1.61 | - | -
3-hydroxyacyl-[acyl-carrier-protein] dehydratase (n-C18:0) | R-3-Hydroxyoctadecanoyl-acyl-carrierprotein- -> H2O + trans-octadec-2-enoyl-[acyl-carrier protein] | cytosol | 4.2.1.59, 4.2.1.58, 4.2.1.60, 4.2.1.61 | - | -
3-hydroxyacyl-[acyl-carrier-protein] dehydratase (n-C18:1) | (R)-3-hydroxy-cis-vacc-11-enoyl-[acyl-carrier protein] -> H2O + trans-3-cis-11-vacceoyl-[acyl-carrier protein] | cytosol | 4.2.1.59, 4.2.1.58, 4.2.1.60, 4.2.1.61 | - | -
3-oxoacyl-[acyl-carrier-protein] synthase (n-C12:1) | H+ + Malonyl-acyl-carrierprotein- + cis-dec-3-enoyl-[acyl-carrier protein] -> CO2 + ACP + 3-oxo-cis-dodec-5-enoyl-[acyl-carrier protein] | cytosol | 2.3.1.179, 2.3.1.41 | Rectum_out_p_ctg_gfa_seq_fa_len_circular_603468_604691 | -
3-oxoacyl-[acyl-carrier-protein] synthase (n-C14:1) | H+ + Malonyl-acyl-carrierprotein- + cis-dodec-5-enoyl-[acyl-carrier protein] -> CO2 + ACP + 3-oxo-cis-myristol-7-eoyl-[acyl-carrier protein] | cytosol | 2.3.1.179, 2.3.1.41 | Rectum_out_p_ctg_gfa_seq_fa_len_circular_603468_604691 | -
3-oxoacyl-[acyl-carrier-protein] synthase (n-C16:1) | H+ + Malonyl-acyl-carrierprotein- + Tetradecenoyl-ACP -> CO2 + ACP + 3-oxo-cis-palm-9-eoyl-[acyl-carrier protein] | cytosol | 2.3.1.179, 2.3.1.41 | Rectum_out_p_ctg_gfa_seq_fa_len_circular_603468_604691 | -
3-oxoacyl-[acyl-carrier-protein] synthase (n-C18:0) | H+ + Malonyl-acyl-carrierprotein- + Palmitoyl-ACP -> CO2 + ACP + 3-Oxooctadecanoyl-[acyl-carrier protein] | cytosol | 2.3.1.179, 2.3.1.41 | Rectum_out_p_ctg_gfa_seq_fa_len_circular_603468_604691 | -
3-oxoacyl-[acyl-carrier-protein] synthase (n-C18:1) | H+ + Malonyl-acyl-carrierprotein- + Hexadecenoyl-ACP -> CO2 + ACP + 3-oxo-cis-vacc-11-enoyl-[acyl-carrier protein] | cytosol | 2.3.1.179, 2.3.1.41 | Rectum_out_p_ctg_gfa_seq_fa_len_circular_603468_604691 | -
fatty-acyl-ACP hydrolase | H2O + Decanoyl-ACP -> H+ + ACP + Decanoate | cytosol | 3.1.2.14 | - | -
fatty-acid--CoA ligase (decanoate), peroxisomal | ATP + CoA + Decanoate -> PPi + H+ + AMP + Decanoyl-CoA | cytosol | 6.2.1.3 | - | -
fatty-acyl-ACP hydrolase | H2O + Myristoyl-ACP -> H+ + ACP + Myristic acid | cytosol | 3.1.2.14 | - | -
acyl-coenzyme A ligase | ATP + CoA + Myristic acid -> PPi + H+ + AMP + Myristoyl-CoA | cytosol | 6.2.1.3 | - | -
fatty-acyl-ACP hydrolase | H2O + Octanoyl-ACP -> H+ + ACP + octanoate | cytosol | 3.1.2.14 | - | -
octanoyl-CoA ligase | ATP + CoA + octanoate -> PPi + H+ + AMP + Octanoyl-CoA | cytosol | 6.2.1.3 | - | -
fatty-acid-CoA ligase (decanoate transport via vectoral Co-A coupling) | ATP [cytosol] + CoA [cytosol] + H+ [extracellular space] + Decanoate [extracellular space] -> PPi [cytosol] + 2 H+ [cytosol] + AMP [cytosol] + Decanoyl-CoA [cytosol] | several | 6.2.1.3 | - | -
fatty-acid-CoA ligase (dodecanoate transport via vectoral Co-A coupling) | ATP [cytosol] + CoA [cytosol] + H+ [extracellular space] + ddca [extracellular space] -> PPi [cytosol] + 2 H+ [cytosol] + AMP [cytosol] + Lauroyl-CoA [cytosol] | several | 6.2.1.3 | - | -
fatty-acid-CoA ligase (tetradecanoate transport via vectoral Co-A coupling) | ATP [cytosol] + CoA [cytosol] + H+ [extracellular space] + Myristic acid [extracellular space] -> PPi [cytosol] + 2 H+ [cytosol] + AMP [cytosol] + Myristoyl-CoA [cytosol] | several | 6.2.1.3 | - | -
fatty-acid-CoA ligase (tetradecenoate transport via vectoral Co-A coupling) | ATP [cytosol] + CoA [cytosol] + H+ [extracellular space] + tetradecenoate [extracellular space] -> PPi [cytosol] + H+ [cytosol] + AMP [cytosol] + Tetradecenoyl-CoA [cytosol] | several | 6.2.1.3 | - | -
fatty-acid-CoA ligase (hexadecanoate transport via vectoral Co-A coupling) | ATP [cytosol] + CoA [cytosol] + H+ [extracellular space] + Palmitate [extracellular space] -> PPi [cytosol] + 2 H+ [cytosol] + AMP [cytosol] + Palmitoyl-CoA [cytosol] | several | 6.2.1.3 | - | -
fatty-acid-CoA ligase (hexadecenoate transport via vectoral Co-A coupling) | ATP [cytosol] + CoA [cytosol] + H+ [extracellular space] + hexadecenoate [extracellular space] -> PPi [cytosol] + H+ [cytosol] + AMP [cytosol] + Hexadecenoyl-CoA [cytosol] | several | 6.2.1.3 | - | -
fatty-acid-CoA ligase (octadecanoate transport via vectoral Co-A coupling) | ATP [cytosol] + CoA [cytosol] + H+ [extracellular space] + ocdca [extracellular space] -> PPi [cytosol] + 2 H+ [cytosol] + AMP [cytosol] + strcoa [cytosol] | several | 6.2.1.3 | - | -
fatty-acid-CoA ligase (octadecenoate transport via vectoral Co-A coupling) | ATP [cytosol] + CoA [cytosol] + H+ [extracellular space] + octadecenoate [extracellular space] -> PPi [cytosol] + H+ [cytosol] + AMP [cytosol] + Octadecenoyl-CoA [cytosol] | several | 6.2.1.3 | - | -
fatty-acid-CoA ligase (hexanoate transport via vectoral Co-A coupling) | ATP [cytosol] + CoA [cytosol] + H+ [extracellular space] + Hexanoate [extracellular space] -> PPi [cytosol] + 2 H+ [cytosol] + AMP [cytosol] + Hexanoyl-CoA [cytosol] | several | 6.2.1.3 | - | -
fatty-acid-CoA ligase (octanoate transport via vectoral Co-A coupling) | ATP [cytosol] + CoA [cytosol] + H+ [extracellular space] + octanoate [extracellular space] -> PPi [cytosol] + 2 H+ [cytosol] + AMP [cytosol] + Octanoyl-CoA [cytosol] | several | 6.2.1.3 | - | -
fatty-acid--CoA ligase (octadecynoate) | ATP + CoA + octadecynoate -> PPi + AMP + Octadecynoyl-CoA | cytosol | 6.2.1.3 | - | -
fatty-acyl-ACP hydrolase | H2O + Octadecanoyl-ACP -> H+ + ACP + ocdca | cytosol | 3.1.2.14 | - | -
acyl-coenzyme A ligase | ATP + CoA + ocdca -> PPi + H+ + AMP + strcoa | cytosol | 6.2.1.3 | - | -
fatty-acid--CoA ligase (Iso-C16:1) | ATP + CoA + Fatty acid (Iso-C16:1) <-> PPi + H+ + AMP + Iso-C16:1 CoA | cytosol | 6.2.1.3 | - | -
fatty-acid--CoA ligase (anteiso-C17:1) | ATP + CoA + Fatty acid (Anteiso-C17:1) <-> PPi + H+ + AMP + Anteiso-C17:1 CoA | cytosol | 6.2.1.3 | - | -
fatty-acid--CoA ligase (Iso-C17:1) | ATP + CoA + Fatty acid (Iso-C17:1) <-> PPi + H+ + AMP + Iso-C17:1 CoA | cytosol | 6.2.1.3 | - | -
fatty-acid--CoA ligase (Iso-C14:0) | ATP + CoA + fa1 -> PPi + AMP + Iso-C14:0 CoA | cytosol | 6.2.1.3 | - | -
fatty-acid--CoA ligase (anteiso-C15:0) | ATP + CoA + fa4 -> PPi + AMP + Anteiso-C15:0 CoA | cytosol | 6.2.1.3 | - | -
fatty-acid--CoA ligase (Iso-C15:0) | ATP + CoA + fa3 -> PPi + AMP + Iso-C15:0 CoA | cytosol | 6.2.1.3 | - | -
fatty-acid--CoA ligase (Iso-C16:0) | ATP + CoA + fa6 -> PPi + AMP + Iso-C16:0 CoA | cytosol | 6.2.1.3 | - | -
fatty-acid--CoA ligase (Iso-C17:0) | ATP + CoA + fa11 -> PPi + AMP + Iso-C17:0 CoA | cytosol | 6.2.1.3 | - | -
acyl coa transferase (c18:1(c9)) | ATP + CoA + Oleate -> PPi + H+ + AMP + cis-octadec-9-enoyl-coa | cytosol | 6.2.1.3 | - | -
b-ketoacyl synthetase (Iso-C14:0) | 12 H+ + 8 NADPH + 4 Malonyl-acyl-carrierprotein- + Iso-C6:0 ACP -> 4 H2O + 8 NADP + 4 CO2 + 4 ACP + Iso-C14:0 ACP | cytosol | 2.3.1.179, 2.3.1.41 | Rectum_out_p_ctg_gfa_seq_fa_len_circular_603468_604691 | -
b-ketoacyl synthetase (Iso-C15:0) | 12 H+ + 8 NADPH + 4 Malonyl-acyl-carrierprotein- + Iso-C7:0 ACP -> 4 H2O + 8 NADP + 4 CO2 + 4 ACP + iso-C15:0 ACP | cytosol | 2.3.1.179, 2.3.1.41 | Rectum_out_p_ctg_gfa_seq_fa_len_circular_603468_604691 | -
b-ketoacyl synthetase (C15:0) | 15 H+ + 10 NADPH + 5 Malonyl-acyl-carrierprotein- + Fatty Acid (n-C5:0 ACP) -> 5 H2O + 10 NADP + 5 CO2 + 5 ACP + pentadecanoyl-ACP (n-C15:0ACP) | cytosol | 2.3.1.179, 2.3.1.41 | Rectum_out_p_ctg_gfa_seq_fa_len_circular_603468_604691 | -
b-ketoacyl synthetase (Iso-C16:0) | 15 H+ + 10 NADPH + 5 Malonyl-acyl-carrierprotein- + Iso-C6:0 ACP -> 5 H2O + 10 NADP + 5 CO2 + 5 ACP + Iso-C16:0 ACP | cytosol | 2.3.1.179, 2.3.1.41 | Rectum_out_p_ctg_gfa_seq_fa_len_circular_603468_604691 | -
b-ketoacyl synthetase (C17:0) | 18 H+ + 12 NADPH + 6 Malonyl-acyl-carrierprotein- + Fatty Acid (n-C5:0 ACP) -> 6 H2O + 12 NADP + 6 CO2 + 6 ACP + heptadecanoyl-ACP (n-C17:0ACP) | cytosol | 2.3.1.179, 2.3.1.41 | Rectum_out_p_ctg_gfa_seq_fa_len_circular_603468_604691 | -
MALONYL-ACPDECARBOX-RXN | H+ + Malonyl-acyl-carrierprotein- -> CO2 + Acetyl-ACP | cytosol | 2.3.1.179, 2.3.1.41 | Rectum_out_p_ctg_gfa_seq_fa_len_circular_603468_604691 | -
Acyl-[acyl-carrier-protein]:malonyl-[acyl-carrier-protein] C-acyltransferase (decarboxylating) | H+ + Malonyl-acyl-carrierprotein- + Acetyl-ACP -> CO2 + Acetoacetyl-ACP + ACP | cytosol | 2.3.1.179, 2.3.1.41 | Rectum_out_p_ctg_gfa_seq_fa_len_circular_410467_408845 or Rectum_out_p_ctg_gfa_seq_fa_len_circular_600766_601677 or Rectum_out_p_ctg_gfa_seq_fa_len_circular_602742_603404 or Rectum_out_p_ctg_gfa_seq_fa_len_circular_603468_604691 | -
RXN-9548 | H2O + Stearoyl-[acyl-carrier protein] -> H+ + ACP + ocdca | cytosol | 3.1.2.14 | - | -

Genes: Rectum_out_p_ctg_gfa_seq_fa_len_circular_410467_408845, Rectum_out_p_ctg_gfa_seq_fa_len_circular_602742_603404, Rectum_out_p_ctg_gfa_seq_fa_len_circular_600766_601677, Rectum_out_p_ctg_gfa_seq_fa_len_circular_603468_604691, Rectum_out_p_ctg_gfa_seq_fa_len_circular_1052363_1050177